Lactobacillus rhamnosus strain 893_LRHA (Tjmoutinho/Lactobacillus): Glutathione metabolism
Organism: Lacticaseibacillus rhamnosus
5 reactions and 6 genes.
The model file names no subsystems; reactions are grouped by the subsystem or pathway that their identifiers have in BiGG, VMH, KEGG or MetaCyc, so a group may be only a fragment of its pathway.

1. L-cysteinylglycine dipeptidase, EC 3.4.11.1, 3.4.11.2, 3.4.11.23
   H2O + Cys-Gly <=> Glycine + L-Cysteine  (cytosol)
   Genes: 47715__SBML_DOTqSBML_DOT__peg_._2459 or (47715__SBML_DOTqSBML_DOT__peg_._243 or 47715__SBML_DOTqSBML_DOT__peg_._637)

2. L-Glutamate:L-cysteine gamma-ligase (ADP-forming), EC 6.3.2.2
   ATP + L-Glutamate + L-Cysteine => ADP + Phosphate + H+ + gamma-Glutamylcysteine  (cytosol)
   Genes: 47715__SBML_DOTqSBML_DOT__peg_._1824

3. glutathione gamma-glutamylaminopeptidase, EC 2.3.2.2, 3.4.19.13
   L-Glutamate + Cys-Gly => H2O + GSH  (cytosol)

4. Glutathione:hydrogen-peroxide oxidoreductase, EC 1.11.1.9
   H2O2 + 2 GSH => 2 H2O + Oxidized glutathione  (cytosol)
   Genes: 47715__SBML_DOTqSBML_DOT__peg_._1785 or 47715__SBML_DOTqSBML_DOT__peg_._1785

5. Thiosulfate:thiol sulfurtransferase, EC 2.8.1.3
   2 GSH + H2S2O3 <=> H+ + Sulfite + Oxidized glutathione + H2S  (cytosol)
   Genes: 47715__SBML_DOTqSBML_DOT__peg_._2207